One subsystem of EMBL GEMs Campylobacter showae CSUNSWCD, a genome-scale metabolic model of Campylobacter showae CSUNSWCD: 4 reactions and 3 genes.
The model file names no subsystems; reactions are grouped by the subsystem or pathway that their identifiers have in BiGG, VMH, KEGG or MetaCyc, so a group may be only a fragment of its pathway.

reaction | equation | compartment | EC | gene rule | PMID
Carboxyspermidine dehydrogenase | L-Aspartate 4-semialdehyde + H+ + NADPH + Putrescine -> H2O + NADP+ + Carboxyspermidine | cytosol | 1.5.1.43 | WP_009492355.1 | -
Carboxynorspermidine decarboxylase | H+ + Carboxyspermidine -> CO2 + Spermidine | cytosol | 4.1.1.96 | WP_009492402.1 | -
Pyridoxal-5-phosphate synthase | Glyceraldehyde 3-phosphate + L-Glutamine + Alpha-D-Ribose 5-phosphate -> L-Glutamate + H+ + 3 H2O + Phosphate + Pyridoxal 5'-phosphate | cytosol | - | - | -
Ornithine transacetylase | N2-Acetyl-L-ornithine + L-Glutamate <-> N-Acetyl-L-glutamate + Ornithine | cytosol | 2.3.1.35 | WP_009495983.1 | -

Subsystem: Amino Acid Metabolism